Starch and sucrose metabolism in Homo sapiens
Subsystem of ecModel_batch (SysBioChalmers/EnzymeConstrained_humanModels), a genome-scale metabolic model of Homo sapiens. It holds 55 reactions and 17 genes.

reaction | equation | compartment | EC | gene rule | PMID
(No1) | H2O [cytosol] + 2 NAD+ [cytosol] + UDP-glucose [cytosol] + 0.00012626 prot_O60701 [extracellular] -> 3 H+ [cytosol] + 2 NADH [cytosol] + UDP-glucuronate [cytosol] | several | - | UGDH | -
(No1) | H2O + trehalose + 2.3624e-05 prot_Q32M88 -> 2 glucose | extracellular | - | PGGHG | -
(arm) | UDP-glucose -> pmet_HMR_9727 | cytosol | - | GYS1 or PPP1R3B | -
(No1) | 1.0163e-06 prot_P13807 [extracellular] + pmet_HMR_9727 [cytosol] -> UDP [cytosol] + glycogen [cytosol] | several | - | GYS1 | -
(No2) | pmet_HMR_9727 [cytosol] + 1.0163e-06 prot_Q86XI6 [extracellular] -> UDP [cytosol] + glycogen [cytosol] | several | - | PPP1R3B | -
(No1) | H2O [cytosol] + maltodecaose [cytosol] + 6.2704e-07 prot_P19961 [extracellular] -> fructose [cytosol] + maltononaose [cytosol] | several | - | AMY2B | -
(No1) | 2 H2O [cytosol] + maltononaose [cytosol] + 6.2704e-07 prot_P19961 [extracellular] -> 2 fructose [cytosol] + maltoheptaose [cytosol] | several | - | AMY2B | -
(No1) | H2O [cytosol] + maltoheptaose [cytosol] + 2.6455e-06 prot_P19961 [extracellular] -> fructose [cytosol] + maltohexaose [cytosol] | several | - | AMY2B | -
(No1) | H2O [cytosol] + maltohexaose [cytosol] + 6.2704e-07 prot_P19961 [extracellular] -> fructose [cytosol] + maltopentaose [cytosol] | several | - | AMY2B | -
(No1) | H2O [cytosol] + maltopentaose [cytosol] + 2.9332e-06 prot_P19961 [extracellular] -> fructose [cytosol] + maltotetraose [cytosol] | several | - | AMY2B | -
(No1) | H2O [cytosol] + maltotetraose [cytosol] + 6.2704e-07 prot_P19961 [extracellular] -> fructose [cytosol] + maltotriose [cytosol] | several | - | AMY2B | -
(No1) | H2O [cytosol] + maltotriose [cytosol] + 1.0443e-05 prot_Q8TET4 [extracellular] -> glucose [cytosol] + maltose [cytosol] | several | - | GANC | -
(No1) | H2O [cytosol] + maltose [cytosol] + 6.2704e-07 prot_P19961 [extracellular] -> 2 fructose [cytosol] | several | - | AMY2B | -
(No1) | H2O [cytosol] + maltose [cytosol] + 1.2626e-05 prot_Q8TET4 [extracellular] -> 2 glucose [cytosol] | several | - | GANC | -
(No1) | H2O [cytosol] + maltotriose [cytosol] + 0.00017361 prot_P19961 [extracellular] -> fructose [cytosol] + maltose [cytosol] | several | - | AMY2B | -
(No1) | H2O + maltodecaose + 6.2704e-07 prot_P19961 -> glucose + maltononaose | extracellular | - | AMY2B | -
(No1) | 2 H2O + maltononaose + 6.2704e-07 prot_P19961 -> 2 glucose + maltoheptaose | extracellular | - | AMY2B | -
(No1) | H2O + maltoheptaose + 2.6455e-06 prot_P19961 -> glucose + maltohexaose | extracellular | - | AMY2B | -
(No1) | H2O + maltohexaose + 6.2704e-07 prot_P19961 -> glucose + maltopentaose | extracellular | - | AMY2B | -
(No1) | H2O + maltopentaose + 2.9332e-06 prot_P19961 -> glucose + maltotetraose | extracellular | - | AMY2B | -
(No1) | H2O + maltotetraose + 6.2704e-07 prot_P19961 -> glucose + maltotriose | extracellular | - | AMY2B | -
(No1) | H2O + maltotriose + 0.00017361 prot_P19961 -> glucose + maltose | extracellular | - | AMY2B | -
(arm) | H2O + maltose -> pmet_HMR_3989 | extracellular | - | CAPN3 or GAA or GANC | -
(No1) | pmet_HMR_3989 + 7.6313e-07 prot_P20807 -> 2 glucose | extracellular | - | CAPN3 | -
(No2) | pmet_HMR_3989 + 1.2626e-05 prot_P10253 -> 2 glucose | extracellular | - | GAA | -
(No3) | pmet_HMR_3989 + 1.2626e-05 prot_Q8TET4 -> 2 glucose | extracellular | - | GANC | -
(No1) | H2O [lysosome] + maltotriose [lysosome] + 1.0443e-05 prot_P10253 [extracellular] -> glucose [lysosome] + maltose [lysosome] | several | - | GAA | -
(No1) | H2O [lysosome] + maltose [lysosome] + 1.2626e-05 prot_P10253 [extracellular] -> 2 glucose [lysosome] | several | - | GAA | -
Alpha-Amylase, Extracellular (Glygn2 -> Glygn4) (arm) | 8 H2O + glycogenin G4G7 -> pmet_AMY2e | extracellular | - | SLC3A2 or AMY2B | -
Alpha-Amylase, Extracellular (Glygn2 -> Glygn4) (No1) | pmet_AMY2e + 6.2704e-07 prot_P08195 -> 8 glucose + Glycogen, Structure 4 (Glycogenin-1,6-{2[1,4-Glc], [1,4-Glc]}) | extracellular | - | SLC3A2 | -
Alpha-Amylase, Extracellular (Glygn2 -> Glygn4) (No2) | 6.2704e-07 prot_P19961 + pmet_AMY2e -> 8 glucose + Glycogen, Structure 4 (Glycogenin-1,6-{2[1,4-Glc], [1,4-Glc]}) | extracellular | - | AMY2B | -
Alpha, Alpha-Trehalase (No1) | H2O [cytosol] + trehalose [cytosol] + 2.3624e-05 prot_Q32M88 [extracellular] -> 2 glucose [cytosol] | several | - | PGGHG | -
UDPglucose Pyrophosphohydrolase (No1) | H2O + UDP-glucose + 9.8503e-07 prot_P22413 -> 2 H+ + UMP + glucose-1-phosphate | extracellular | - | ENPP1 | -
(No1) | glycogenin [cytosol] + 8 UDP-glucose [cytosol] + 0.12143 prot_P46976 [extracellular] -> glycogenin G8 [cytosol] + 8 UDP [cytosol] | several | - | GYG1 | -
(arm) | glycogenin G8 + 3 UDP-glucose -> pmet_HMR_5396 | cytosol | - | GYS1 or GYG1 | -
(No1) | pmet_HMR_5396 [cytosol] + 1.0163e-06 prot_P13807 [extracellular] -> glycogenin G11 [cytosol] + 3 UDP [cytosol] | several | - | GYS1 | -
(No1) | glycogenin G11 [cytosol] + 2.7778e-07 prot_Q04446 [extracellular] -> glycogenin G4G7 [cytosol] | several | - | GBE1 | -
(arm) | glycogenin G4G7 + 3 Pi -> pmet_HMR_5398 | cytosol | - | PYGM or PYGL or PYGB | -
(No1) | pmet_HMR_5398 [cytosol] + 0.27778 prot_P11217 [extracellular] -> 3 glucose-1-phosphate [cytosol] + glycogenin G4G4 [cytosol] | several | - | PYGM | -
(No1) | 1,3-bisphospho-D-glycerate [cytosol] + glucose-1-phosphate [cytosol] + 2.3501e-07 prot_Q6PCE3 [extracellular] -> 3-phospho-D-glycerate [cytosol] + glucose-1,6-bisphosphate [cytosol] | several | - | PGM2L1 | -
(No1) | glycogenin G4G4 [cytosol] + 1.0808e-07 prot_P35573 [extracellular] -> glycogenin G7G1 [cytosol] | several | - | AGL | -
(No1) | glycogenin G7G1 [cytosol] + H2O [cytosol] + 1.0808e-07 prot_P35573 [extracellular] -> glucose [cytosol] + glycogenin G7 [cytosol] | several | - | AGL | -
(arm) | glycogenin G7 + 7 Pi -> pmet_HMR_5401 | cytosol | - | PYGM or PYGL or PYGB | -
(No1) | 0.27778 prot_P11217 [extracellular] + pmet_HMR_5401 [cytosol] -> 7 glucose-1-phosphate [cytosol] + glycogenin [cytosol] | several | - | PYGM | -
(No2) | 0.27778 prot_P06737 [extracellular] + pmet_HMR_5401 [cytosol] -> 7 glucose-1-phosphate [cytosol] + glycogenin [cytosol] | several | - | PYGL | -
(No3) | 0.27778 prot_P11216 [extracellular] + pmet_HMR_5401 [cytosol] -> 7 glucose-1-phosphate [cytosol] + glycogenin [cytosol] | several | - | PYGB | -
Glycogen Phosphorylase (Amyls -> Glc-D) (arm) | glycogenin G7 + 7 H2O -> pmet_GLPASE2 | cytosol | - | PYGM or PYGL or PYGB | -
Glycogen Phosphorylase (Amyls -> Glc-D) (No1) | 0.27778 prot_P11217 [extracellular] + pmet_GLPASE2 [cytosol] -> 7 glucose [cytosol] + Tyr-194 Of Apo-Glycogenin Protein (Primer For Glycogen Synthesis) [cytosol] | several | - | PYGM | -
Glycogenin Self-Glucosylation (No1) | 8 UDP-glucose [cytosol] + Tyr-194 Of Apo-Glycogenin Protein (Primer For Glycogen Synthesis) [cytosol] + 0.12143 prot_P46976 [extracellular] + 0.12143 prot_P13807 [extracellular] -> glycogenin [cytosol] + 8 H+ [cytosol] + 8 UDP [cytosol] | several | - | GYS1 and GYG1 | -
Glycogen Phosphorylase (Amyls -> Glc-D) (No2) | 0.27778 prot_P06737 [extracellular] + pmet_GLPASE2 [cytosol] -> 7 glucose [cytosol] + Tyr-194 Of Apo-Glycogenin Protein (Primer For Glycogen Synthesis) [cytosol] | several | - | PYGL | -
Glycogen Phosphorylase (Amyls -> Glc-D) (No3) | 0.27778 prot_P11216 [extracellular] + pmet_GLPASE2 [cytosol] -> 7 glucose [cytosol] + Tyr-194 Of Apo-Glycogenin Protein (Primer For Glycogen Synthesis) [cytosol] | several | - | PYGB | -
Glycogen Debranching Enzyme (No1) | glycogenin G4G4 [cytosol] + H2O [cytosol] + 1.0808e-07 prot_P35573 [extracellular] -> glucose [cytosol] + glycogenin G7 [cytosol] | several | - | AGL | -
(No2) | pmet_HMR_5398 [cytosol] + 0.27778 prot_P06737 [extracellular] -> 3 glucose-1-phosphate [cytosol] + glycogenin G4G4 [cytosol] | several | - | PYGL | -
(No3) | pmet_HMR_5398 [cytosol] + 0.27778 prot_P11216 [extracellular] -> 3 glucose-1-phosphate [cytosol] + glycogenin G4G4 [cytosol] | several | - | PYGB | -
(No2) | 0.045537 prot_P46976 [extracellular] + pmet_HMR_5396 [cytosol] -> glycogenin G11 [cytosol] + 3 UDP [cytosol] | several | - | GYG1 | -

Genes: CAPN3, GAA, GANC, UGDH, PGGHG, GYG1, GYS1, PPP1R3B, GBE1, PYGM, PYGL, PYGB, AGL, AMY2B, PGM2L1, SLC3A2, ENPP1